One subsystem of Model Exported from COBRA Toolbox (emilpaulitz/PCM), a genome-scale metabolic model of an organism or community that the file does not name: 18 reactions and 35 genes.

1. (S)-Malate:NADP+ oxidoreductase(oxaloacetate-decarboxylating), EC 1.1.1.40
   Nicotinamide adenine dinucleotide phosphate + Malate => Nicotinamide adenine dinucleotide phosphate - reduced + CO2, carbon dioxide + Pyruvate  (chloroplast)
   Genes: EZV62_003771 or lcl_VAHF01000005.1_prot_TXG61457.1_745 or lcl_VAHF01000005.1_prot_TXG61979.1_1267

2. L-alanine:2-oxoglutarate aminotransferase, EC 2.6.1.2
   alpha-Ketoglutarate, 2-Oxoglutarate + L-Alanine <=> Pyruvate + Glutamate  (chloroplast)
   Genes: lcl_VAHF01000002.1_prot_TXG68174.1_31 or lcl_VAHF01000008.1_prot_TXG56221.1_491

3. L-Aspartate:2-oxoglutarate aminotransferase, EC 2.6.1.1
   alpha-Ketoglutarate, 2-Oxoglutarate + Aspartate <=> Glutamate + Oxaloacetate  (chloroplast)
   Genes: lcl_VAHF01000005.1_prot_TXG62232.1_1520

4. (S)-malate:NADP+ oxidoreductase, EC 1.1.1.82
   Nicotinamide adenine dinucleotide phosphate + Malate <=> Nicotinamide adenine dinucleotide phosphate - reduced + Oxaloacetate + H+, proton  (chloroplast)
   Genes: EZV62_025289 or lcl_VAHF01000012.1_prot_TXG49414.1_948

5. D-glyceraldehyde-3-phosphate:NAD+ oxidoreductase (phosphorylating), EC 1.2.1.12, 1.2.1.59
   Nicotinamide adenine dinucleotide + Orthophosphate + Glyceraldehyde 3-phosphate <=> Nicotinamide adenine dinucleotide - reduced + H+, proton + 3-Phospho-D-glyceroyl phosphate  (chloroplast)
   Genes: EZV62_006287

6. D-glyceraldehyde-3-phosphate:NADP+ oxidoreductase (phosphorylating), EC 1.2.1.13, 1.2.1.59
   Nicotinamide adenine dinucleotide phosphate - reduced + H+, proton + 3-Phospho-D-glyceroyl phosphate => Nicotinamide adenine dinucleotide phosphate + Orthophosphate + Glyceraldehyde 3-phosphate  (chloroplast)
   Genes: (lcl_VAHF01000009.1_prot_TXG54988.1_1475 and (lcl_VAHF01000009.1_prot_TXG54988.1_1475 or lcl_VAHF01000010.1_prot_TXG51895.1_78)) or ((lcl_VAHF01000009.1_prot_TXG54988.1_1475 or lcl_VAHF01000010.1_prot_TXG51895.1_78) and lcl_VAHF01000009.1_prot_TXG54988.1_1475)

7. D-glyceraldehyde-3-phosphate aldose-ketose-isomerase, EC 5.3.1.1
   Glyceraldehyde 3-phosphate <=> Dihydroxyacetone phosphate  (chloroplast)
   Genes: EZV62_011836 or lcl_VAHF01000004.1_prot_TXG64743.1_2319 or lcl_VAHF01000004.1_prot_TXG64744.1_2320 or lcl_VAHF01000004.1_prot_TXG64842.1_2418 or lcl_VAHF01000004.1_prot_TXG64844.1_2420

8. D-fructose-1,6-bisphosphate D-glyceraldehyde-3-phosphate-lyase (glycerone-phosphate-forming), EC 4.1.2.13
   Fructose 1,6-bisphosphate <=> 4 H+, proton + Dihydroxyacetone phosphate + Glyceraldehyde 3-phosphate  (chloroplast)
   Genes: EZV62_011649 or EZV62_018593 or lcl_VAHF01000004.1_prot_TXG64655.1_2231 or lcl_VAHF01000008.1_prot_TXG57280.1_1550

9. D-Fructose 6-phosphate:D-glyceraldehyde-3-phosphate glycolaldehyde transferase, EC 2.2.1.1
   D-Fructose 6-phosphate + Glyceraldehyde 3-phosphate <=> 2 H+, proton + Xylulose 5-phosphate + Erythrose 4-phosphate  (chloroplast)
   Genes: EZV62_009675 or lcl_VAHF01000004.1_prot_TXG62681.1_257

10. D-xylulose-5-phosphate:thiamin diphosphate glycolaldehydetransferase;, EC 2.2.1.1
   ThPP, Thiamine pyrophosphate + 2 H+, proton + Xylulose 5-phosphate <=> Glyceraldehyde 3-phosphate + alpha,beta-Dihydroxyethyl-TPP  (chloroplast)
   Genes: EZV62_009675 or lcl_VAHF01000004.1_prot_TXG62681.1_257

11. D-sedoheptulose-7-phosphate:thiamin diphosphate glycolaldehydetransferase, EC 2.2.1.1
   ThPP, Thiamine pyrophosphate + 2 H+, proton + Sedoheptulose 7-phosphate <=> D-Ribose 5-phosphate + alpha,beta-Dihydroxyethyl-TPP  (chloroplast)
   Genes: EZV62_009675 or lcl_VAHF01000004.1_prot_TXG62681.1_257

12. D-ribose-5-phosphate aldose-ketose-isomerase, EC 5.3.1.6
   D-Ribose 5-phosphate <=> Ribulose 5-phosphate  (chloroplast)

13. Ru5P kinase, EC 2.7.1.19
   Adenosine 5-triphosphate + Ribulose 5-phosphate => Adenosine 5-diphosphate + H+, proton + Ribulose 1,5-bisphosphate  (chloroplast)
   Genes: EZV62_019495 or lcl_VAHF01000009.1_prot_TXG54239.1_726

14. ATP:3-phospho-D-glycerate 1-phosphotransferase, EC 2.7.2.3
   Adenosine 5-triphosphate + 3-Phosphoglycerate <=> Adenosine 5-diphosphate + 3-Phospho-D-glyceroyl phosphate  (chloroplast)
   Genes: lcl_VAHF01000002.1_prot_TXG71303.1_3160

15. RuBisCO, EC 4.1.1.39
   H2O, water + CO2, carbon dioxide + Ribulose 1,5-bisphosphate => 2 H+, proton + 2 3-Phosphoglycerate + rubisco carboxylation/oxygenation constraint  (chloroplast)
   Genes: ((lcl_VAHF01000001.1_prot_TXG73371.1_1950 or rbcL_ribulose) and At1g67090) or ((lcl_VAHF01000001.1_prot_TXG73371.1_1950 or rbcL_ribulose) and At5g38410) or ((lcl_VAHF01000001.1_prot_TXG73371.1_1950 or rbcL_ribulose) and At5g38420) or ((lcl_VAHF01000001.1_prot_TXG73371.1_1950 or rbcL_ribulose) and At5g38430)

16. sedoheptulose 1,7-bisphosphate D-glyceraldehyde-3-phosphate-lyase, EC 4.1.2.13
   Sedoheptulose 1,7-bisphosphate <=> Dihydroxyacetone phosphate + Erythrose 4-phosphate  (chloroplast)
   Genes: EZV62_011649 or EZV62_018593 or lcl_VAHF01000004.1_prot_TXG64655.1_2231 or lcl_VAHF01000008.1_prot_TXG57280.1_1550

17. D-Fructose-1,6-bisphosphate 1-phosphohydrolase, EC 3.1.3.11
   H2O, water + Fructose 1,6-bisphosphate => Orthophosphate + 2 H+, proton + D-Fructose 6-phosphate  (chloroplast)
   Genes: EZV62_016560 or lcl_VAHF01000007.1_prot_TXG58731.1_1275

18. Sedoheptulose 1,7-bisphosphate 1-phosphohydrolase, EC 3.1.3.11, 3.1.3.37
   H2O, water + Sedoheptulose 1,7-bisphosphate => Orthophosphate + Sedoheptulose 7-phosphate  (chloroplast)
   Genes: EZV62_016560 or EZV62_025775 or lcl_VAHF01000012.1_prot_TXG49900.1_1434

Subsystem: Calvin-Benson cycle